Murein Recycling in an organism or community that the file does not name
Subsystem of NP_bin_56_pep (JianfengLiu1/Biohydrogen_GEMs_iMeta), a genome-scale metabolic model of an organism or community that the file does not name. It holds 11 reactions and 5 genes.
The model file names no subsystems; reactions are grouped by the subsystem or pathway that their identifiers have in BiGG, VMH, KEGG or MetaCyc, so a group may be only a fragment of its pathway.

- H2O + Two disacharide linked murein units, pentapeptide crosslinked tetrapeptide (A2pm->D-ala) (middle of chain) -> Two linked disacharide pentapeptide and tetrapeptide murein units (uncrosslinked, middle of chain) in the periplasm. Murein D,D-endopeptidase (murein5px4p) (periplasm), encoded by NP_bin_56_GM001614.
- H2O + Three disacharide linked murein units (tetrapeptide crosslinked tetrapeptide (A2pm->D-ala) & tetrapeptide corsslinked tetrapeptide (A2pm->D-ala)) (middle of chain) -> Three disacharide linked murein units (tetrapeptide crosslinked tetrapeptide (A2pm->D-ala), one uncrosslinked tetrapaptide) (middle of chain) in the periplasm. Murein D,D-endopeptidase (murein4px4px4p) (periplasm), encoded by NP_bin_56_GM001614.
- Three disacharide linked murein units (tetrapeptide crosslinked tetrapeptide (A2pm->D-ala), one uncrosslinked tetrapaptide) (middle of chain) -> N-Acetyl-D-glucosamine(anhydrous)N-Acetylmuramyl-tetrapeptide + Two disacharide linked murein units, tetrapeptide corsslinked tetrapeptide (A2pm->D-ala) (middle of chain) in the periplasm. Murein lytic transglycosylase (murein4px4p4p) (periplasm), encoded by NP_bin_56_GM000946.
- N-Acetyl-D-glucosamine(anhydrous)N-Acetylmuramyl-tetrapeptide + H2O -> L-alanine-D-glutamate-meso-2,6-diaminoheptanedioate-D-alanine + N-Acetyl-D-glucosamine(anhydrous)N-Acetylmuramic acid in the periplasm. N-Acetyl-D-glucosamine(anhydrous)N-Acetylmuramyl-tetrapeptide amidase (periplasm), encoded by NP_bin_56_GM001846.
- H2O + Two disacharide linked murein units, tetrapeptide corsslinked tetrapeptide (A2pm->D-ala) (middle of chain) -> Two linked disacharide tetrapeptide murein units (uncrosslinked, middle of chain) in the periplasm. Murein D,D-endopeptidase (murein4px4p) (periplasm), encoded by NP_bin_56_GM001614.
- Two linked disacharide tetrapeptide murein units (uncrosslinked, middle of chain) -> 2 N-Acetyl-D-glucosamine(anhydrous)N-Acetylmuramyl-tetrapeptide in the periplasm. Murein lytic transglycosylase (murein4p4p) (periplasm), encoded by NP_bin_56_GM000946.
- H2O + Two disacharide linked murein units, tripeptide crosslinked tripeptide (A2pm->A2pm) (middle of chain) -> Two linked disacharide tripeptide murein units (uncrosslinked, middle of chain) in the periplasm. Murein L,D-endopeptidase (murein3px3p) (periplasm), encoded by NP_bin_56_GM000256 or NP_bin_56_GM000301.
- Two linked disacharide tripeptide murein units (uncrosslinked, middle of chain) -> 2 N-Acetyl-D-glucosamine(anhydrous)N-Acetylmuramyl-tripeptide in the periplasm. Murein lytic transglycosylase (murein3p3p) (periplasm), encoded by NP_bin_56_GM000946.
- N-Acetyl-D-glucosamine(anhydrous)N-Acetylmuramyl-tripeptide + H2O -> L-alanine-D-glutamate-meso-2,6-diaminoheptanedioate + N-Acetyl-D-glucosamine(anhydrous)N-Acetylmuramic acid in the periplasm. N-Acetyl-D-glucosamine(anhydrous)N-Acetylmuramyl-tripeptide amidase (periplasm), encoded by NP_bin_56_GM001846.
- H2O + Two disacharide linked murein units, pentapeptide corsslinked tripeptide (A2pm->A2pm) (middle of chain) -> Two linked disacharide pentapeptide and tripeptide murein units (uncrosslinked, middle of chain) in the periplasm. Murein L,D-endopeptidase (murein5px3p) (periplasm), encoded by NP_bin_56_GM000256 or NP_bin_56_GM000301.
- Two linked disacharide tetrapeptide and tripeptide murein units (uncrosslinked, middle of chain) -> N-Acetyl-D-glucosamine(anhydrous)N-Acetylmuramyl-tripeptide + N-Acetyl-D-glucosamine(anhydrous)N-Acetylmuramyl-tetrapeptide in the periplasm. Murein lytic transglycosylase (murein4p3p) (periplasm), encoded by NP_bin_56_GM000946.

Genes: NP_bin_56_GM001846, NP_bin_56_GM001614, NP_bin_56_GM000256, NP_bin_56_GM000301, NP_bin_56_GM000946